TBepimetabat3475Balanced (celawson87/reverseEcology): Riboflavin, FMN and FAD metabolism
Organism: an organism or community that the file does not name
3 reactions and 2 genes.

1. 5-amino-6-(5-phosphoribitylamino)uracil:NADP+ 1'-oxidoreductase, EC 1.1.1.193
   NADP + 5-Amino-6--5-phosphoribitylaminouracil ⇌ H+ + NADPH + 5-Amino-6--5-phosphoribosylaminouracil  (cytoplasm)
   Genes: kb|g.236063.CDS.246

2. 2,5-Diamino-6-hydroxy-4-(5-phosphoribosylamino)-pyrimidine, EC 3.5.4.26
   H+ + H2O + 2,5-Diamino-6-(5'-phosphoribosylamino)-4-pyrimidineone → NH3 + 5-Amino-6--5-phosphoribosylaminouracil  (cytoplasm)
   Genes: kb|g.236063.CDS.246 and kb|g.236063.CDS.246

3. 6,7-Dimethyl-8-(1-D-ribityl)lumazine:6,7-dimethyl-8-(1-D-ribityl), EC 2.5.1.9
   4--1-D-Ribitylamino-5-aminouracil + 3-4-dihydroxy-2-butanone4-phosphate ⇌ H+ + 2 H2O + Phosphate + 6-7-Dimethyl-8--1-D-ribityllumazine  (cytoplasm)
   Genes: kb|g.236063.CDS.490

Genes: kb|g.236063.CDS.246, kb|g.236063.CDS.490